One subsystem of blankName (QuantitativeBiology/ai-hackathon-humangem), a genome-scale metabolic model of Homo sapiens: 10 reactions and 3 genes.

reaction | equation | compartment | EC | gene rule | PMID
3- (4-Hydroxyphenyl-)Lactate Formation | 4-hydroxyphenylpyruvate + H+ + NADH → NAD+ + 4-hydroxyphenyllactate | mitochondria | - | - | 11583838, 12232327
4-Hydroxycinnamate Formation | 4-hydroxyphenyllactate → H2O + 4-coumarate | mitochondria | - | - | 11583838, 12232327
P-Coumaroyl Coenzyme A Formation | ATP + CoA + 4-coumarate → AMP + PPi + 4-coumaroyl-CoA | mitochondria | 6.2.1.12 | - | 11583838, 12232327
4-Hydroxybenzoyl Coenzyme A Formation | CoA + H2O + NAD+ + 4-coumaroyl-CoA → acetyl-CoA + H+ + NADH + 4-hydroxybenzoyl-CoA | mitochondria | - | - | 11583838, 12232327
4-Hydroxybenzoate Formation | H2O + 4-hydroxybenzoyl-CoA → 4-hydroxybenzoate + CoA + H+ | mitochondria | - | - | 11583838, 12232327
Hydroxylation of 3-Decaprenyl-4-Hydroxybenzoate (NADH) | 3-decaprenyl-4-hydroxybenzoate + H+ + NADH + O2 → 3,4-dihydroxy-5-all-trans-decaprenylbenzoate + H2O + NAD+ | mitochondria | - | - | 11051212
Ubiquinone Biosynthesis Monooxgenase Coq6 | 2-methoxy-6-(all-trans-decaprenyl)phenol + O2 → H2O + 2-Decaprenyl-6-Methoxy-1,4-Benzoquinone | mitochondria | - | COQ6 | 11051212, 1965190, 7380842
Ubiquinone Biosynthesis Methyltransferase Coq5 | SAM + 2-Decaprenyl-6-Methoxy-1,4-Benzoquinone → H+ + SAH + 2-Decaprenyl-6-Methoxy-3-Methyl-1,4-Benzoquinone | mitochondria | - | - | 10777520, 1965190, 7380842
Ubiquinone Biosynthesis Coq7 | H+ + NADPH + O2 + 2-Decaprenyl-6-Methoxy-3-Methyl-1,4-Benzoquinone → H2O + NADP+ + 2-Decaprenyl-5-Hydroxy-6-Methoxy-3-Methyl-1,4-Benzoquinone | mitochondria | 3.1.1.1 | COQ7 | 11051212, 1965190, 7380842
Methyltransferase Coq3 | SAM + 2-Decaprenyl-5-Hydroxy-6-Methoxy-3-Methyl-1,4-Benzoquinone → H+ + SAH + ubiquinone | mitochondria | - | COQ3 | 10777520, 11051212, 1965190, 7380842

Genes: COQ3, COQ6, COQ7

Subsystem: Ubiquinone synthesis